Tyrosine metabolism in Propionibacterium propionicum (strain F0230a)
Subsystem of Path2Models BMID000000142675, a genome-scale metabolic model of Propionibacterium propionicum (strain F0230a). It holds 13 reactions and 5 genes.
The model assigns no subsystems; reactions are grouped by the KEGG pathway of their KEGG reaction, so a group may be only a fragment of its pathway. Arrows are two-way because the pipeline did not curate directions.

1. Succinate-semialdehyde:NAD+ oxidoreductase, EC 1.2.1.16, 1.2.1.24
   2 H(+) + NADH(2-) + succinate(2-) <=> 4-oxobutanoate + H2O + NAD(+)  (intracellular)
   Genes: HMPREF9154_1554

2. Succinate-semialdehyde:NADP+ oxidoreductase, EC 1.2.1.16, 1.2.1.79
   2 H(+) + succinate(2-) + NADPH <=> 4-oxobutanoate + H2O + NADP(+)  (intracellular)
   Genes: HMPREF9154_1554

3. L-Normetanephrine:oxygen oxidoreductase (deaminating) (copper-containing), EC 1.4.3.4
   H2O + dioxygen + L-Normetanephrine <=> NH4(+) + 3-methoxy-4-hydroxyphenylglycolaldehyde + hydrogen peroxide  (intracellular)
   Genes: HMPREF9154_2801

4. L-Metanephrine:oxygen oxidoreductase (deaminating) (flavin-containing), EC 1.4.3.4
   H(+) + H2O + dioxygen + Metanephrine <=> H(+) + 3-methoxy-4-hydroxyphenylglycolaldehyde + hydrogen peroxide + methylammonium  (intracellular)
   Genes: HMPREF9154_2801

5. 4-[(1R)-1-Hydroxy-2-(methylamino)ethyl]-1,2-benzenediol:oxygen oxidoreductase(deaminating)(flavin-containing), EC 1.4.3.4
   H2O + R-adrenaline + dioxygen <=> 3,4-dihydroxymandelaldehyde + hydrogen peroxide + methylammonium  (intracellular)
   Genes: HMPREF9154_2801

6. 4-[(1R)-2-Amino-1-hydroxyethyl]-1,2-benzenediol:oxygen oxidoreductase(deaminating)(flavin-containing), EC 1.4.3.4
   H(+) + H2O + dioxygen + noradrenaline <=> H(+) + NH4(+) + 3,4-dihydroxymandelaldehyde + hydrogen peroxide  (intracellular)
   Genes: HMPREF9154_2801

7. 4-(2-Aminoethyl)-1,2-benzenediol:oxygen oxidoreductase(deaminating)(flavin-containing), EC 1.4.3.21, 1.4.3.4, 1.4.3.6, 1.4.9.2
   H2O + dopamine + dioxygen <=> 3,4-dihydroxyphenylacetaldehyde + NH4(+) + hydrogen peroxide  (intracellular)
   Genes: HMPREF9154_2801

8. 3-Methoxytyramine:oxygen oxidoreductase (deaminating) (copper-containing), EC 1.4.3.4
   H2O + 3-methoxytyramine + dioxygen <=> NH4(+) + hydrogen peroxide + (4-hydroxy-3-methoxyphenyl)acetaldehyde  (intracellular)
   Genes: HMPREF9154_2801

9. Tyramine:oxygen oxidoreductase(deaminating)(flavin-containing), EC 1.4.3.21, 1.4.3.22, 1.4.3.4, 1.4.3.6, 1.4.9.2
   H2O + dioxygen + tyramine <=> NH4(+) + hydrogen peroxide + (4-hydroxyphenyl)acetaldehyde  (intracellular)
   Genes: HMPREF9154_2801

10. L-Tyrosine:oxygen oxidoreductase (deaminating), EC 1.4.3.2
   H(+) + H2O + dioxygen + L-tyrosine zwitterion <=> H(+) + NH4(+) + 3-(4-hydroxyphenyl)pyruvate + hydrogen peroxide  (intracellular)
   Genes: HMPREF9154_1664 or HMPREF9154_1944

11. L-tyrosine:2-oxoglutarate aminotransferase, EC 2.6.1.1, 2.6.1.5, 2.6.1.57, 2.6.1.9
   2-oxoglutarate + L-tyrosine zwitterion <=> 3-(4-hydroxyphenyl)pyruvate + L-glutamate  (intracellular)
   Genes: HMPREF9154_1664 or HMPREF9154_1944

12. L-tyrosine:pyruvate aminotransferase, EC 2.6.1.58
   pyruvate + L-tyrosine zwitterion <=> 3-(4-hydroxyphenyl)pyruvate + L-alanine zwitterion  (intracellular)
   Genes: HMPREF9154_1664 or HMPREF9154_1944

13. 3-Maleylpyruvate cis-trans-isomerase, EC 5.2.1.2, 5.2.1.4
   3-maleylpyruvate <=> 3-fumarylpyruvate  (intracellular)
   Genes: HMPREF9154_1893